# Polyketide sugar unit biosynthesis - Microbacterium sp. BH-3-3-3
KEGG pathway mih00523
Organism: Microbacterium sp. BH-3-3-3 (Prokaryotes > Bacteria > Actinomycetota > Microbacterium)
Derived from the reference map by orthology, which does not show that the pathway is active here.
Class: Metabolism > Metabolism of terpenoids and polyketides

[dTDP-L-Rha biosynthesis, Glc-1P => dTDP-L-Rha (module M00793, complete in this genome)]
Step 1: D-Glucose 1-phosphate => dTDP-glucose. dTTP + D-Glucose 1-phosphate <=> Diphosphate + dTDP-glucose (R02328, EC 2.7.7.24). Catalysed by glucose-1-phosphate thymidylyltransferase: BJP65_04705.
Step 2: dTDP-glucose => dTDP-4-oxo-6-deoxy-D-glucose. dTDP-glucose <=> dTDP-4-oxo-6-deoxy-D-glucose + H2O (R06513, EC 4.2.1.46). Catalysed by dTDP-glucose 4,6-dehydratase: BJP65_04710.
Step 3: dTDP-4-oxo-6-deoxy-D-glucose <=> dTDP-4-dehydro-beta-L-rhamnose (R06514, EC 5.1.3.13). Catalysed by dTDP-4-dehydrorhamnose 3,5-epimerase/reductase: BJP65_04715.
Step 4: dTDP-4-dehydro-beta-L-rhamnose => dTDP-L-rhamnose. dTDP-L-rhamnose + NADP+ <=> dTDP-4-dehydro-beta-L-rhamnose + NADPH + H+ (R02777, EC 1.1.1.133). Catalysed by dTDP-4-dehydrorhamnose 3,5-epimerase/reductase: BJP65_04715.

[Modules complete in this genome]
  dTDP-L-Rha biosynthesis, Glc-1P => dTDP-L-Rha (M00793)
